HOT1A3_2OrMore_nogap_model_SEED_model (wosnat/HOT1A3-model): D-Alanine metabolism
Organism: an organism or community that the file does not name
3 reactions and 3 genes.
The model file names no subsystems; reactions are grouped by the subsystem or pathway that their identifiers have in BiGG, VMH, KEGG or MetaCyc, so a group may be only a fragment of its pathway.

- L-Alanine <-> D-Alanine in the cytosol_0. alanine racemase (EC 5.1.1.1), encoded by ACZ81_RS02425.
- 2-Oxoglutarate + D-Alanine <-> Pyruvate + D-Glutamate in the cytosol_0. D-Alanine:2-oxoglutarate aminotransferase (EC 2.6.1.21), encoded by ACZ81_RS11185.
- ATP + 2 D-Alanine -> ADP + Phosphate + H+ + Ala-Ala in the cytosol_0. D-AlanineD-Alanine ligase (ADP-forming) (EC 6.3.2.4), encoded by ACZ81_RS14755.

Genes: ACZ81_RS11185, ACZ81_RS02425, ACZ81_RS14755